One subsystem of AGORA2 Helicobacter pylori PeCan18, a genome-scale metabolic model of Helicobacter pylori PeCan18, version 2.01: 15 reactions and 8 genes.
Reactions are grouped by the subsystem they have in other AGORA2 strains.

- (S)-2-Aceto-2-hydroxybutanoate <-> (R)-3-Hydroxy-3-methyl-2-oxopentanoate in the cytoplasm. (S)-2-Aceto-2-hydroxybutanoate isomerase (EC 1.1.1.86, 5.4.99.3), encoded by HPPC18_RS01670 or WP_001207815.1 or WP_001207815.1 or HPPC18_RS01670. MetaNetX MNXR76597.
- (R)-2,3-Dihydroxy-3-methylpentanoate + NADP+ <-> (R)-3-Hydroxy-3-methyl-2-oxopentanoate + H+ + NADPH in the cytoplasm. (R)-2,3-Dihydroxy-3-methylpentanoate:NADP+ oxidoreductase (EC 1.1.1.86), encoded by WP_001207815.1 or HPPC18_RS01670 or WP_001207815.1 or HPPC18_RS01670. MetaNetX MNXR83171.
- H+ + 2 Pyruvate -> (S)-2-Acetolactate + CO2 in the cytoplasm. acetolactate synthase (EC 2.2.1.6), encoded by WP_001232610.1. MetaNetX MNXR68259.
- (S)-2-Acetolactate <-> 2-Oxo-3-hydroxyisovalerate in the cytoplasm. (S)-2-Acetolactate isomerase (EC 5.4.99.3, 1.1.1.86), encoded by 1163742.3.340.peg. MetaNetX MNXR74397.
- (R)-2,3-Dihydroxy-3-methylbutanoate + NADP+ <-> 2-Oxo-3-hydroxyisovalerate + H+ + NADPH in the cytoplasm. ketol-acid reductoisomerase (2,3-dihydroxy-3-methylbutanoate) (EC 1.1.1.86), encoded by 1163742.3.340.peg. MetaNetX MNXR74267.
- (R)-2,3-Dihydroxy-3-methylbutanoate + NADP+ <-> (S)-2-Acetolactate + H+ + NADPH in the cytoplasm. ketol-acid reductoisomerase (2,3-dihydroxy-3-methylbutanoate) (EC 1.1.1.86), encoded by 1163742.3.340.peg. MetaNetX MNXR69294.
- H+ + Pyruvate + Thiamine diphosphate -> CO2 + Hydroxy ethyl Thiamin diphosphate in the cytoplasm. pyruvatethiamin diphosphate acetaldehydetransferase (EC 2.2.1.6), encoded by WP_001232610.1. MetaNetX MNXR73600.
- 2-Oxoglutarate + L-isoleucine <-> 3-methyl-2-oxopentanoate + L-glutamate in the cytoplasm. Isoleucine Transaminase (EC 2.6.1.42), encoded by 1163742.3.1487_18.peg. Rhea 24804; KEGG R02199; MetaNetX MNXR96228.
- 3-methyl-2-oxopentanoate + CoA + NAD+ -> 2-methylbutanoyl-CoA(4-) + CO2 + NADH in the cytoplasm. 2-oxoisovalerate dehydrogenase (acylating; 3-methyl-2-oxopentanoate) (EC 1.2.1.25), no gene assigned. MetaNetX MNXR79602.
- 2-Oxoglutarate + L-leucine <-> 4-methyl-2-oxopentanoate + L-glutamate in the cytoplasm. Leucine Transaminase (EC 2.6.1.42, 2.6.1.6, 2.6.1.67), encoded by 1163742.3.1487_18.peg. Rhea 18324; KEGG R01090; MetaNetX MNXR96229.
- 4-methyl-2-oxopentanoate + CoA + NAD+ <-> CO2 + Isovaleryl-CoA + NADH in the cytoplasm. 2-oxoisovalerate dehydrogenase (acylating; 4-methyl-2-oxopentaoate) (EC 1.2.1.25), no gene assigned. MetaNetX MNXR3955.
- 2-Oxoglutarate + L-valine <-> 3-methyl-2-oxobutanoate + L-glutamate in the cytoplasm. Valine Transaminase (EC 2.6.1.42, 2.6.1.6), encoded by 1163742.3.1487_18.peg. KEGG R01214; MetaNetX MNXR96230.
- (S)-2-Aceto-2-hydroxybutanoate + H+ + NADPH <-> (R)-2,3-Dihydroxy-3-methylpentanoate + NADP+ in the cytoplasm. ketol-acid reductoisomerase (2-Acetolactate) (EC 1.1.1.86), encoded by 1163742.3.340.peg.
- 2-methylacetoacetyl-CoA(4-) + CoA -> Acetyl-CoA + Propanoyl-CoA in the cytoplasm. 2-Methylacetyl-CoA thiolase (EC 2.3.1.16), encoded by HPPC18_RS03360. MetaNetX MNXR342.
- Acetoacetate + Succinyl-CoA <-> Acetoacetyl-CoA + Succinate in the cytoplasm. 3-oxoacid CoA-transferase (Succinyl-CoA: acetoacetate) (EC 2.8.3.5), encoded by HPPC18_RS03350 or HPPC18_RS03355. MetaNetX MNXR3946.

Subsystem: Valine, leucine, and isoleucine metabolism